Riboflavin metabolism in an organism or community that the file does not name
Subsystem of SRR9274903.asm1 (Gibbons-Lab/2021_microbiome_course_data), a genome-scale metabolic model of an organism or community that the file does not name. It holds 3 reactions and 4 genes.
The model file names no subsystems; reactions are grouped by the subsystem or pathway that their identifiers have in BiGG, VMH, KEGG or MetaCyc, so a group may be only a fragment of its pathway.

- FMN C17H19N4O9P + H2O => Phosphate + Riboflavin C17H20N4O6 in the cytosol. Acid phosphatase (FMN) (EC 3.1.3.102, 3.1.3.2), encoded by k141_441_9 or k141_540_15.
- GTP + 3 H2O => 2 5 Diamino 6 hydroxy 4 5 phosphoribosylamino pyrimidine + Formate + 2 H+ + Diphosphate in the cytosol. GTP cyclohydrolase II, encoded by k141_476_62.
- 2 5 Diamino 6 hydroxy 4 5 phosphoribosylamino pyrimidine + H2O + H+ => 5-Amino-6-(5'-phosphoribosylamino)uracil + Ammonium in the cytosol. Diaminohydroxyphosphoribosylaminopyrimidine deaminase, encoded by k141_503_193.